# Porphyrin metabolism - Sphingobium sp. JS3065
KEGG pathway spjs00860
Organism: Sphingobium sp. JS3065 (Prokaryotes > Bacteria > Alphaproteobacteria > Sphingobium)
Projected from a reference pathway through KEGG orthologs, so not all of it need apply to this organism.
Only part of this genome's gene assignments is listed here.
Class: Metabolism > Metabolism of cofactors and vitamins

Porphyrins are a group of chemical compounds with the backbone ring structure consisting of four linked pyrrole units. Metal complexes of porphyrins, as well as those of corrinoids with the one-carbon shorter ring structure, play important biological roles. They include iron-containing heme, magnesium-containing chlorophyll, nickel-containing coenzyme F430 and cobalt-containing cobamide (such as vitamin B12 coenzyme) as shown in this map.

Cobalamin biosynthesis, cobyrinate a,c-diamide => cobalamin (module M00122, complete in this genome):
1) Cob(II)yrinate a,c diamide => Adenosyl cobyrinate a,c diamide. 2 ATP + 2 Cob(II)yrinate a,c diamide + [Reduced NADPH---hemoprotein reductase] <=> 2 Triphosphate + 2 Adenosyl cobyrinate a,c diamide + [Oxidized NADPH---hemoprotein reductase] (R12184, EC 2.5.1.17). Catalysed by cob(I)alamin adenosyltransferase: cobO (NUH86_18625).
2) Adenosyl cobyrinate a,c diamide => Adenosyl cobyrinate hexaamide. Reaction R05225.
3) Adenosyl cobyrinate hexaamide => Adenosyl cobinamide. ATP + Adenosyl cobyrinate hexaamide + (R)-1-Aminopropan-2-ol <=> ADP + Orthophosphate + Adenosyl cobinamide (R07302, EC 6.3.1.10). Catalysed by adenosylcobinamide-phosphate synthase: cbiB (NUH86_18740).
4) Adenosyl cobinamide => Adenosyl cobinamide phosphate. Adenosyl cobinamide + ATP <=> Adenosyl cobinamide phosphate + ADP (R05221, EC 2.7.1.156). Catalysed by adenosylcobinamide kinase / adenosylcobinamide-phosphate guanylyltransferase: cobU (NUH86_18735). Alternatively: Adenosyl cobinamide + GTP <=> Adenosyl cobinamide phosphate + GDP (R06558, EC 2.7.1.156). Catalysed by adenosylcobinamide kinase / adenosylcobinamide-phosphate guanylyltransferase: cobU.
- Alternative to steps 3-4: Adenosyl cobyrinate hexaamide => Adenosyl cobinamide phosphate. Adenosyl cobyrinate hexaamide + D-1-Aminopropan-2-ol O-phosphate + ATP <=> Adenosyl cobinamide phosphate + ADP + Orthophosphate (R06529, EC 6.3.1.10). Catalysed by adenosylcobinamide-phosphate synthase: cbiB.
5) Adenosyl cobinamide phosphate => Adenosine-GDP-cobinamide. Adenosyl cobinamide phosphate + GTP <=> Adenosine-GDP-cobinamide + Diphosphate (R05222, EC 2.7.7.62). Catalysed by adenosylcobinamide kinase / adenosylcobinamide-phosphate guanylyltransferase: cobU.
6) New starting compound: Dimethylbenzimidazole => N1-(5-Phospho-alpha-D-ribosyl)-5,6-dimethylbenzimidazole. Nicotinate D-ribonucleotide + Dimethylbenzimidazole <=> Nicotinate + N1-(5-Phospho-alpha-D-ribosyl)-5,6-dimethylbenzimidazole + H+ (R04148, EC 2.4.2.21). Catalysed by nicotinate-nucleotide--dimethylbenzimidazole phosphoribosyltransferase: cobT (NUH86_18760).
7) N1-(5-Phospho-alpha-D-ribosyl)-5,6-dimethylbenzimidazole => alpha-Ribazole. Reaction R04594.
8) Adenosine-GDP-cobinamide + alpha-Ribazole => Cobamide coenzyme. Reaction R05223.

Heme biosynthesis, plants and bacteria, glutamate => heme (module M00121, partly present):
1) L-Glutamate => L-Glutamyl-tRNA(Glu). tRNA(Glu) + L-Glutamate + ATP <=> L-Glutamyl-tRNA(Glu) + Diphosphate + AMP (R05578, EC 6.1.1.17). Catalysed by glutamyl-tRNA synthetase: gltX (NUH86_11775), gltX (NUH86_14505).
2) L-Glutamyl-tRNA(Glu) => (S)-4-Amino-5-oxopentanoate. Reaction R04109.
3) (S)-4-Amino-5-oxopentanoate => 5-Aminolevulinate. Reaction R02272.
4) 5-Aminolevulinate => Porphobilinogen. 2 5-Aminolevulinate <=> Porphobilinogen + 2 H2O (R00036, EC 4.2.1.24). Catalysed by porphobilinogen synthase: hemB (NUH86_07490).
5) Porphobilinogen => Hydroxymethylbilane. 4 Porphobilinogen + H2O <=> Hydroxymethylbilane + 4 Ammonia (R00084, EC 2.5.1.61). Catalysed by hydroxymethylbilane synthase: hemC (NUH86_14485).
6) Hydroxymethylbilane => Uroporphyrinogen III. Reaction R03165.
7) Uroporphyrinogen III => Coproporphyrinogen III. Uroporphyrinogen III <=> Coproporphyrinogen III + 4 CO2 (R03197, EC 4.1.1.37). Catalysed by uroporphyrinogen decarboxylase: hemE (NUH86_13870).
8) Coproporphyrinogen III => Protoporphyrinogen IX. Coproporphyrinogen III + Oxygen <=> Protoporphyrinogen IX + 2 CO2 + 2 H2O (R03220, EC 1.3.3.3). Catalysed by coproporphyrinogen III oxidase: hemF (NUH86_16570). Alternatively: Coproporphyrinogen III + 2 S-Adenosyl-L-methionine <=> Protoporphyrinogen IX + 2 CO2 + 2 L-Methionine + 2 5'-Deoxyadenosine (R06895, EC 1.3.98.3). Catalysed by oxygen-independent coproporphyrinogen III oxidase: hemN (NUH86_20880).
9) Protoporphyrinogen IX => Protoporphyrin. Reaction R03222 or R09489 or R12605.
10) Protoporphyrin => Heme. Protoporphyrin + Fe2+ <=> Heme + 2 H+ (R00310, EC 4.98.1.1). Catalysed by protoporphyrin/coproporphyrin ferrochelatase: hemH (NUH86_21545).

Cobalamin biosynthesis, aerobic, uroporphyrinogen III => precorrin 2 => cobyrinate a,c-diamide (module M00925, partly present):
1) Uroporphyrinogen III => Precorrin 2. 2 S-Adenosyl-L-methionine + Uroporphyrinogen III <=> 2 S-Adenosyl-L-homocysteine + Precorrin 2 (R03194, EC 2.1.1.107). Catalysed by uroporphyrin-III C-methyltransferase: cobA (NUH86_08695), cobA (NUH86_11635).
2) Precorrin 2 => Precorrin 3A. S-Adenosyl-L-methionine + Precorrin 2 <=> S-Adenosyl-L-homocysteine + Precorrin 3A + H+ (R03948, EC 2.1.1.130). Catalysed by precorrin-2/cobalt-factor-2 C20-methyltransferase: cobI (NUH86_18645).
3) Precorrin 3A => Precorrin 3B. Reaction R05217.
4) Precorrin 3B => Precorrin 4. S-Adenosyl-L-methionine + Precorrin 3B <=> S-Adenosyl-L-homocysteine + Precorrin 4 (R05180, EC 2.1.1.131). Catalysed by precorrin-3B C17-methyltransferase / cobalt-factor III methyltransferase: cobJ (NUH86_18650).
5) Precorrin 4 => Precorrin 5. S-Adenosyl-L-methionine + Precorrin 4 <=> S-Adenosyl-L-homocysteine + Precorrin 5 (R05181, EC 2.1.1.133). Catalysed by precorrin-4/cobalt-precorrin-4 C11-methyltransferase: cobM (NUH86_18670).
6) Precorrin 5 => Precorrin 6X. Precorrin 6X + Acetate + S-Adenosyl-L-homocysteine <=> Precorrin 5 + S-Adenosyl-L-methionine + H2O (R05219, EC 2.1.1.152). Catalysed by precorrin-6A synthase: cobF (NUH86_18680).
7) Precorrin 6X => Precorrin 6Y. Reaction R05150.
8) Precorrin 6Y => Precorrin 8X. 2 S-Adenosyl-L-methionine + Precorrin 6Y <=> 2 S-Adenosyl-L-homocysteine + Precorrin 8X + CO2 (R05149, EC 2.1.1.132). Catalysed by precorrin-6B C5,15-methyltransferase / cobalt-precorrin-6B C5,C15-methyltransferase: cbiE (NUH86_18660).
9) Precorrin 8X => Hydrogenobyrinate. Reaction R05177.
10) Hydrogenobyrinate => Hydrogenobyrinate a,c diamide. Reaction R05224.
11) Hydrogenobyrinate a,c diamide => Cob(II)yrinate a,c diamide. Hydrogenobyrinate a,c diamide + Cobalt ion + ATP + H2O <=> Cob(II)yrinate a,c diamide + Orthophosphate + ADP + H+ (R05227, EC 6.6.1.2). Catalysed by cobaltochelatase CobN: cobN (NUH86_18620); cobaltochelatase CobS: cobS (NUH86_14655); cobaltochelatase CobT: cobT (NUH86_14670).

Further reactions:
- Cobalt-sirohydrochlorin => Cobalt-factor III. Cobalt-sirohydrochlorin + S-Adenosyl-L-methionine <=> Cobalt-factor III + S-Adenosyl-L-homocysteine (R05808, EC 2.1.1.151). Catalysed by precorrin-2/cobalt-factor-2 C20-methyltransferase: cobI.
- Cobalt-factor III => Cobalt-precorrin 4. S-Adenosyl-L-methionine + Cobalt-factor III + Reduced acceptor <=> S-Adenosyl-L-homocysteine + Cobalt-precorrin 4 + Acceptor (R11580, EC 2.1.1.272). Catalysed by precorrin-3B C17-methyltransferase / cobalt-factor III methyltransferase: cobJ.
- Cobalt-precorrin 4 => Cobalt-precorrin 5A. Cobalt-precorrin 4 + S-Adenosyl-L-methionine <=> Cobalt-precorrin 5A + S-Adenosyl-L-homocysteine (R05810, EC 2.1.1.271). Catalysed by precorrin-4/cobalt-precorrin-4 C11-methyltransferase: cobM.
- Cobalt-dihydro-precorrin 6 => Cobalt-precorrin 7. Cobalt-dihydro-precorrin 6 + S-Adenosyl-L-methionine <=> Cobalt-precorrin 7 + S-Adenosyl-L-homocysteine + CO2 (R07774, EC 2.1.1.196). Catalysed by precorrin-6B C5,15-methyltransferase / cobalt-precorrin-6B C5,C15-methyltransferase: cbiE.
- Cobalt-precorrin 7 => Cobalt-precorrin 8. Cobalt-precorrin 7 + S-Adenosyl-L-methionine <=> Cobalt-precorrin 8 + S-Adenosyl-L-homocysteine (R07775, EC 2.1.1.289). Catalysed by precorrin-6B C5,15-methyltransferase / cobalt-precorrin-6B C5,C15-methyltransferase: cbiE.
- Coproporphyrin III => Fe-coproporphyrin III. Fe-coproporphyrin III + 2 H+ <=> Coproporphyrin III + Fe2+ (R11329, EC 4.99.1.9). Catalysed by protoporphyrin/coproporphyrin ferrochelatase: hemH.
- Glycine => 5-Aminolevulinate. Succinyl-CoA + Glycine <=> 5-Aminolevulinate + CoA + CO2 (R00830, EC 2.3.1.37). Catalysed by 5-aminolevulinate synthase: hemA (NUH86_05815).
- Cob(I)yrinate a,c diamide => Adenosyl cobyrinate a,c diamide. Cob(I)yrinate a,c diamide + ATP <=> Adenosyl cobyrinate a,c diamide + Triphosphate (R05220, EC 2.5.1.17). Catalysed by cob(I)alamin adenosyltransferase: cobO.
- Uroporphyrinogen I => Coproporphyrinogen I. Uroporphyrinogen I <=> Coproporphyrinogen I + 4 CO2 (R04972, EC 4.1.1.37). Catalysed by uroporphyrinogen decarboxylase: hemE.
- Cob(I)alamin => Cobamide coenzyme. ATP + Cob(I)alamin <=> Triphosphate + Cobamide coenzyme (R01492, EC 2.5.1.17). Catalysed by cob(I)alamin adenosyltransferase: cobO.
- Cobinamide => Adenosyl cobinamide. ATP + Cobinamide <=> Triphosphate + Adenosyl cobinamide (R07268, EC 2.5.1.17). Catalysed by cob(I)alamin adenosyltransferase: cobO.

Modules complete in this genome:
- Cobalamin biosynthesis, cobyrinate a,c-diamide => cobalamin (M00122)
